filtered-Reactions.tbl (DriesClose/Validation-PaRMMoSaHN): C4 photosynthetic carbon assimilation cycle, PEPCK type
Organism: an organism or community that the file does not name
10 reactions and 9 genes.

1. (S)-Malate:NADP+ oxidoreductase(oxaloacetate-decarboxylating), EC 1.1.1.40
   NADP + L-Malate -> CO2 + Pyruvate + NADPH  (cytosol)
   Genes: OCPOBL_17460 or OCPOBL_24755

2. ATP:pyruvate,phosphate phosphotransferase, EC 2.7.9.1
   Pyruvate + ATP + Phosphate -> 2 H+ + AMP + PPi + Phosphoenolpyruvate  (cytosol)
   Genes: OCPOBL_02705

3. L-Aspartate:2-oxoglutarate aminotransferase, EC 2.6.1.1
   2-Oxoglutarate + L-Aspartate <-> L-Glutamate + Oxaloacetate  (cytosol)
   Genes: OCPOBL_02380 or OCPOBL_04985

4. L-Phenylalanine:2-oxoglutarate aminotransferase, EC 2.6.1.1, 2.6.1.57, 2.6.1.27
   2-Oxoglutarate + L-Phenylalanine <-> L-Glutamate + Phenylpyruvate  (cytosol)
   Genes: OCPOBL_02380 or OCPOBL_04985

5. L-Tyrosine:2-oxoglutarate aminotransferase, EC 2.6.1.1
   2-Oxoglutarate + L-Tyrosine <-> L-Glutamate + p-hydroxyphenylpyruvate  (cytosol)
   Genes: OCPOBL_02380 or OCPOBL_04985

6. L-Cysteine:2-oxoglutarate aminotransferase, EC 2.6.1.1
   2-Oxoglutarate + L-Cysteine <-> L-Glutamate + Mercaptopyruvate  (cytosol)
   Genes: OCPOBL_02380 or OCPOBL_04985

7. L-Cysteate:2-oxoglutarate aminotransferase, EC 2.6.1.1
   2-Oxoglutarate + L-Cysteate <-> L-Glutamate + 3-Sulfopyruvate  (cytosol)
   Genes: OCPOBL_02380 or OCPOBL_04985

8. 3-Sulfino-L-alanine:2-oxoglutarate aminotransferase, EC 2.6.1.1
   2-Oxoglutarate + 3-Sulfinoalanine <-> L-Glutamate + 3-Sulfinopyruvate  (cytosol)
   Genes: OCPOBL_02380 or OCPOBL_04985

9. L-erythro-4-Hydroxyglutamate:2-oxoglutarate aminotransferase, EC 2.6.1.1
   2-Oxoglutarate + (2S,4R)-2-amino-4-hydroxypentanedioate <-> L-Glutamate + (2R)-2-hydroxy-4-oxopentanedioate  (cytosol)
   Genes: OCPOBL_02380 or OCPOBL_04985

10. oxaloacetate carboxy-lyase (pyruvate-forming), EC 1.1.1.38
   H+ + Oxaloacetate -> CO2 + Pyruvate  (cytosol)
   Genes: (OCPOBL_02505 and (OCPOBL_06160 or OCPOBL_20960 or OCPOBL_20965)) or OCPOBL_17460 or OCPOBL_24755